AGORA2 Bacillus cereus MC118, a genome-scale metabolic model of Bacillus cereus MC118: subsystems with one or two reactions

D-Arginine and D-ornithine metabolism
1. D-Arginine:2-oxoglutarate aminotransferase (2OGAT)
   2-Oxocarboxylate + D-arginine <=> 5-Guanidino-2-oxopentanoate + D-Amino acid + H+  (cytosol)
   Genes: WP_002159840.1 or WP_002158000.1
2. D-Ornithine:2-oxoglutarate aminotransferase (OGAT)
   2-Oxocarboxylate + D-ornithinium(1+) <=> 5-amino-2-oxopentanoic acid + D-Amino acid + H+  (cytosol)
   Genes: WP_002158000.1 or WP_002159840.1

Toluene degradation
1. (3S)-3-Hydroxyacyl-CoA:NAD+ oxidoreductase (3HACOAOR)
   (Hydroxymethylphenyl)succinyl-CoA + NAD+ <=> Benzoylsuccinyl-CoA + H+ + NADH  (cytosol)
   Genes: II1_RS13475 or II1_RS23900 or WP_002159981.1
2. 4-Carboxymethyl-4-methylbut-2-en-1,4-olide methylmutase (CMMBMM)
   4-Methylmuconolactone <=> 3-Methylmuconolactone  (cytosol)
   Genes: WP_002010008.1

Carbon fixation pathways in prokaryotes
1. 3-Hydroxypropionyl-CoA hydro-lyase (3HPCOAHL)
   3-hydroxypropanoyl-CoA(4-) <=> H2O + acryloyl-CoA(4-)  (cytosol)
   Genes: II1_RS03435 or WP_002010905.1 or WP_002088868.1 or WP_002161387.1 or WP_002160412.1 or WP_002015489.1 or WP_002158290.1
2. 3-Hydroxypropionyl-CoA Synthatase (3HPCOAS)
   3-hydroxypropanoyl-CoA(4-) + ADP + phosphate <=> 3-hydroxypropionate + ATP + CoA  (cytosol)
   Genes: WP_002157928.1 or II1_RS01250

Caprolactam degradation
1. N-(6-Aminohexanoyl)-6-aminohexanoate amidohydrolase (6AMHNTAH)
   N-(6-Aminohexanoyl)-6-aminohexanoate + H2O <=> 2 6-Aminohexanoate  (cytosol)
   Genes: WP_002160992.1

Glycine, serine and threonine metabolism
1. 2-Aminobut-2-enoate aminohydrolase (spontaneous) (ABAH)
   2-Aminobut-2-enoate + H2O <=> 2-Oxobutanoate + Ammonium  (cytosol)
   Genes: WP_002161184.1

Steroid metabolism
1. Acetyl-CoA:cortisol O-acetyltransferase (ACCOACORAT)
   Acetyl-CoA + cortisol <=> CoA + Hydrocortisone acetate  (cytosol)
   Genes: WP_002091498.1
2. 3alpha,7alpha,24-trihydroxy-5beta-cholestanoyl-CoA oxidoreductase (NAD) (CE5166OR)
   25(S)-trihydroxycoprostanoyl-CoA + NAD+ <=> 3a,7a-Dihydroxy-5b-24-oxocholestanoyl-CoA + H+ + NADH  (cytosol)
   Genes: II1_RS13475 or WP_002159981.1 or II1_RS23900

Tropane, piperidine and pyridine alkaloid biosynthesis
1. acetyl-CoA:pseudotropine O-acetyltransferase (ACCOAOAT)
   Acetyl-CoA + Pseudotropine <=> Acetylpseudotropine + CoA  (cytosol)
   Genes: II1_RS21575 or WP_002160553.1
2. acyl-CoA:pseudotropine O-acyltransferase (ACOAOAT)
   Acyl coenzyme A + Pseudotropine <=> CoA + H+ + O-Acylpseudotropine  (cytosol)
   Genes: II1_RS21575 or WP_002160553.1

Phosphonate and phosphinate metabolism
1. 2 aminoethylphosphonate pyruvate transaminase (AEPPT), EC 2.6.1.37
   (2-Aminoethyl)phosphonate + Pyruvate => L-alanine + Phosphonoacetaldehyde  (cytosol)
   Genes: II1_RS07845

Indole alkaloid biosynthesis
1. 17-O-acetylnorajmaline:NADP+ oxidoreductase (ANOR)
   17-O-Acetylnorajmaline + NADP+ <=> 1,2-Dihydrovomilenine + 2 H+ + NADPH  (cytosol)
   Genes: WP_002158077.1 or WP_002158649.1

Atrazine degradation
1. biuret amidohydrolase (BUAMDH)
   Biuret + H2O <=> Allophanate + Ammonium  (cytosol)
   Genes: II1_RS17255 or WP_002014496.1 or II1_RS08885 or WP_002160674.1
2. Biuret amidohydrolase (BURTADH)
   Biuret + H2O + H+ <=> CO2 + Ammonium + Urea  (cytosol)
   Genes: WP_002014496.1 or II1_RS17255 or WP_002160674.1 or II1_RS08885

C5-branched dibasic acid metabolism
1. (3S)-citryl-CoA oxaloacetate-lyase (acetyl-CoA-forming) (CCOAOAAL)
   (3S)-Citryl-CoA <=> Acetyl-CoA + H+ + Oxaloacetate  (cytosol)
   Genes: II1_RS15610

Oxidative phosphorylation
1. Cytochrome Cbb3 oxidase (Ubiquinol) (CCOuq), EC 1.10.3.10
   4 H+ [cytosol] + 0.5 O2 [cytosol] + Ubiquinol-8 [cytosol] => H2O [cytosol] + 4 H+ [extracellular space] + Ubiquinone-8 [cytosol]
   Genes: 1053218.3.270_5.peg or 1053218.3.271_6.peg or 1053218.3.272_7.peg or 1053218.3.273_8.peg
2. Inorganic Diphosphatase (PPA), EC 3.6.1.1
   H2O + Diphosphate => H+ + 2 phosphate  (cytosol)
   Genes: WP_002110312.1 or II1_RS07050

Polyketide sugar unit biosynthesis
1. CDP-4-dehydro-3,6-dideoxy-D-glucose:NAD+ 3-oxydoreductase (DHDDOGOR)
   CDP-4-dehydro-3-6-dideoxy-D-glucose + H2O + NAD+ <=> CDP-4-dehydro-6-deoxy-D-glucose + H+ + NADH  (cytosol)
   Genes: WP_002161225.1 or WP_002161223.1 or WP_002161226.1
2. CDP-4-dehydro-3,6-dideoxy-D-glucose:NADP+ 3-oxydoreductase (DHDGOR)
   CDP-4-dehydro-3-6-dideoxy-D-glucose + H2O + NADP+ <=> CDP-4-dehydro-6-deoxy-D-glucose + H+ + NADPH  (cytosol)
   Genes: WP_002161225.1 or WP_002161223.1 or WP_002161226.1

Nicotine degradation
1. 2,3-Dimethylmalate pyruvate-lyase (DMMPL)
   2,3-Dimethylmalate <=> Propionate + Pyruvate  (cytosol)
   Genes: WP_002160060.1

tRNA Charging
1. glutamyl-tRNA reductase (GLUTRR), EC 1.2.1.70
   L-Glutamyl-tRNA(Glu) + H+ + NADPH => L-Glutamate 1-semialdehyde + NADP+ + tRNA (Glu)  (cytosol)
   Genes: WP_002160352.1 or II1_RS03720
2. Glutamyl-tRNA synthetase (GLUTRS), EC 6.1.1.17
   ATP + L-glutamate + tRNA (Glu) => AMP + L-Glutamyl-tRNA(Glu) + Diphosphate  (cytosol)
   Genes: II1_RS14055

Arachidonic acid metabolism
1. Glutathione Peroxidase (HMR_0960), EC 1.11.1.9
   5(S)-HPETE(1-) + 2 Reduced glutathione => 5(S)-HETE + Oxidized glutathione + H2O  (cytosol)
   Genes: WP_002158088.1

Biosynthesis of siderophore group nonribosomal peptides
1. isochorismatase (ICHORT), EC 3.3.2.1
   H2O + Isochorismate => 2,3-Dihydro-2,3-dihydroxybenzoate + Pyruvate  (cytosol)
   Genes: WP_002157917.1 or WP_002107274.1 or WP_002158707.1 or WP_002161398.1 or II1_RS26275 or WP_002159039.1 or II1_RS20210 or WP_002159488.1 or II1_RS26980 or WP_002157996.1 or II1_RS26975 or II1_RS00450 or II1_RS25390 or WP_002158529.1

Taurine and hypotaurine metabolism
1. 3-Sulfoalanine Carboxy-Lyase (LCYSTCBOXL), EC 4.1.1.15, 4.1.1.29
   L-cysteate(1-) + H+ => CO2 + Taurine  (cytosol)
   Genes: WP_002159644.1 or II1_RS08415 or WP_016100339.1
2. L-arginine:taurine amidinotransferase (TAUAT)
   L-arginine + Taurine <=> Ornithine + Taurocyamine  (cytosol)
   Genes: II1_RS19635

Histone phosphorylation
1. [Protein]-L-serine epimerase (LSERE)
   Protein serine <=> [Protein]-D-serine  (cytosol)
   Genes: WP_002159138.1 or II1_RS03560 or II1_RS10855 or WP_002015338.1
2. ATP:protein-L-histidine N(pi)-phosphotransferase (PHPT)
   ATP + Protein histidine => ADP + H+ + Protein N-pros-phosphohistidine  (cytosol)
   Genes: WP_002160234.1 or II1_RS02785

Limonene and pinene degradation
1. cis-2-Methyl-5-isopropylhexa-2,5-dienal dehydrogenase (MIPHDDH)
   cis-2-Methyl-5-isopropylhexa-2,5-dienal + H2O + NAD+ <=> cis-2-Methyl-5-isopropylhexa-2,5-dienoic acid + 2 H+ + NADH  (cytosol)
   Genes: II1_RS01640 or WP_002014577.1 or II1_RS09220 or WP_002157851.1
2. trans-2-Methyl-5-isopropylhexa-2,5-dienal dehydrogenase (TMIPHDH)
   H2O + NAD+ + trans-2-Methyl-5-isopropylhexa-2,5-dienal <=> 2 H+ + NADH + trans-2-Methyl-5-isopropylhexa-2,5-dienoic acid  (cytosol)
   Genes: WP_002014577.1 or II1_RS01640 or WP_002157851.1 or II1_RS09220

Primary amine metabolism
1. N-Methyl-2-oxoglutaramate methylamidohydrolase (MOGMAH)
   H2O + N-Methyl-2-oxoglutaramate <=> 2-Oxoglutarate + methylammonium  (cytosol)
   Genes: WP_002160472.1 or WP_002158139.1 or WP_002159102.1

Cyanoamino acid metabolism
1. (Z)-phenylacetaldehyde-oxime hydro-lyase (PACALDOHL)
   (Z)-Phenylacetaldehyde oxime <=> Benzyl cyanide + H2O  (cytosol)
   Genes: II1_RS16040 or WP_002158129.1 or II1_RS24975 or WP_002159533.1

Aminophosphonate metabolism
1. phosphonoacetaldehyde hydrolase (PACTH), EC 3.11.1.1
   H2O + Phosphonoacetaldehyde => Acetaldehyde + phosphate  (cytosol)
   Genes: WP_002158738.1 or II1_RS07840

Bile acid synthesis
1. Palmitoyl Coenzyme A Hydrolase (RE1834C)
   choloyl-CoA(4-) + H2O => Cholate + CoA + H+  (cytosol)
   Genes: WP_002157928.1 or II1_RS01250
2. Alcohol Dehydrogenase Bile Acid Biosynthesis (r0739)
   NAD+ + 5beta-cholestane-3alpha,7alpha,26-triol <=> H+ + NADH + 3alpha,7alpha-dihydroxy-5beta-cholestan-26-al  (cytosol)
   Genes: II1_RS00985 or WP_002161002.1 or WP_002158029.1 or WP_002161597.1 or WP_002159032.1 or II1_RS19140 or II1_RS15335

Lipoate metabolism
1. RE1944 (RE1944C), EC 2.3.1.65
   ATP + Lipoate <=> lipoyl-AMP(1-) + Diphosphate  (cytosol)
   Genes: II1_RS14775

Carbon fixation in photosynthetic organisms
1. Sedoheptulose 1,7-bisphosphate 1-phosphohydrolase (S17BPH)
   H2O + Sedoheptulose 1,7-bisphosphate => phosphate + Sedoheptulose 7-phosphate  (cytosol)
   Genes: WP_002158664.1

Isoquinoline alkaloid biosynthesis
1. S-Adenosyl-L-methionine:unsaturated-phospholipid methyltransferase (SALMMT)
   S-Adenosyl-L-methionine + Phospholipid olefinic fatty acid <=> S-Adenosyl-L-homocysteine + H+ + Phospholipid methylene fatty acid  (cytosol)
   Genes: II1_RS12080

Naphthalene degradation
1. Acetyl-CoA:acetoacetyl-CoA transferase, alpha subunit (EC 2.8.3.8) (SNCOAT), EC 2.8.3.-
   Naphthyl-2-methyl-succinic acid + Succinyl-CoA <=> Naphthyl-2-methyl-succinyl-CoA + Succinate  (cytosol)
   Genes: II1_RS15220 and II1_RS15215